blankName (saracardoso/Metabolic_Models): O-glycan metabolism
Organism: Homo sapiens
19 reactions and 33 genes.

- [protein] + serine → [protein]-L-serine + H2O in the cytosol. MAR07197, no gene assigned. Closed in the default model.
- [protein]-L-serine + UDP-N-acetyl-D-galactosamine → H+ + Tn-antigen + UDP in the Golgi apparatus. MAR07436 (EC 2.4.1.41), encoded by GALNT16 or GALNTL5 or GALNT7 or GALNT18 or GALNT3 or GALNT12 or GALNT8 or GALNT15 or GALNT5 or GALNT6 or GALNT1 or GALNT2 or GALNT13 or GALNT14 or GALNT10 or GALNTL6 or GALNT11 or GALNT9 or GALNT17 or GALNT4 or POC1B-GALNT4.
- Tn-antigen + UDP-N-acetylglucosamine → core 3 + H+ + UDP in the Golgi apparatus. MAR07174 (EC 2.4.1.147), encoded by B3GNT6. Closed in the default model.
- core 3 + UDP-N-acetylglucosamine → core 4 + H+ + UDP in the Golgi apparatus. MAR07175 (EC 2.4.1.148), encoded by GCNT3 or B3GNT6. Closed in the default model.
- Tn-antigen + UDP-N-acetylglucosamine → G00031 + H+ + UDP in the Golgi apparatus. MAR07180 (EC 2.4.1.102), encoded by GCNT3 or GCNT4 or GCNT1. Closed in the default model.
- G00031 + UDP-galactose → G00032 + H+ + UDP in the Golgi apparatus. MAR07181 (EC 2.4.1.-), encoded by B4GALT5. Closed in the default model.
- CMP-N-acetylneuraminate + Tn-antigen → CMP + H+ + sialyl-Tn antigen in the Golgi apparatus. MAR07183 (EC 2.4.99.3), encoded by ST6GALNAC1.
- Tn-antigen + UDP-galactose → H+ + T-antigen + UDP in the Golgi apparatus. MAR07438 (EC 2.4.1.122), encoded by C1GALT1 or C1GALT1C1. Closed in the default model.
- CMP-N-acetylneuraminate + T-antigen → CMP + H+ + sialyl-T antigen in the Golgi apparatus. MAR07171 (EC 2.4.99.4), encoded by ST3GAL1 or ST3GAL4 or ST3GAL2. Closed in the default model.
- CMP-N-acetylneuraminate + sialyl-T antigen → CMP + disialyl-T antigen + H+ in the Golgi apparatus. MAR07172 (EC 2.4.99.3), encoded by ST6GALNAC1. Closed in the default model.
- T-antigen + UDP-N-acetylglucosamine → core 2 + H+ + UDP in the Golgi apparatus. MAR07440 (EC 2.4.1.102), encoded by GCNT3 or GCNT4 or GCNT1. Closed in the default model.
- core 2 + UDP-N-acetylglucosamine → glcnac-alpha-1,4-core 2 + H+ + UDP in the Golgi apparatus. MAR08255 (EC 2.4.1.-), encoded by A4GNT. Closed in the default model.
- T-antigen + UDP-N-acetylglucosamine → glcnac-alpha-1,4-core 1 + H+ + UDP in the Golgi apparatus. MAR08254 (EC 2.4.1.-), encoded by A4GNT. Closed in the default model.
- Tn-antigen + UDP-N-acetyl-D-galactosamine → core 5 + H+ + UDP in the Golgi apparatus. MAR08256, no gene assigned. Closed in the default model.
- Tn-antigen + UDP-N-acetylglucosamine → core 6 + H+ + UDP in the Golgi apparatus. MAR08257, encoded by GCNT1. Closed in the default model.
- core 6 + UDP-galactose → F1alpha + H+ + UDP in the Golgi apparatus. MAR08258, no gene assigned. Closed in the default model.
- Tn-antigen + UDP-N-acetyl-D-galactosamine → core 7 + H+ + UDP in the Golgi apparatus. MAR08260, no gene assigned. Closed in the default model.
- Tn-antigen + UDP-galactose → core 8 + H+ + UDP in the Golgi apparatus. MAR08261, no gene assigned. Closed in the default model.
- UDP-N-acetyl-D-galactosamine + Protein-Linked Serine Or Threonine Residue (O-Glycosylation Site) → H+ + Tn-antigen + UDP in the Golgi apparatus. Galnac Transferase, Golgi Apparatus (EC 2.4.1.41), encoded by GALNT7 or GALNT3 or GALNT12 or GALNT8 or GALNT15 or GALNT5 or GALNT6 or GALNT1 or GALNT2 or GALNT13 or GALNT14 or GALNT10 or GALNT11 or GALNT9 or GALNT4. PMID 10767557, 12417297, 12507512, 12634319, 15147861, 9765313.

Genes: ST3GAL1, ST3GAL4, ST3GAL2, ST6GALNAC1, B3GNT6, GCNT3, GCNT4, GCNT1, B4GALT5, GALNT16, GALNTL5, GALNT7, GALNT18, GALNT3, GALNT12, GALNT8, GALNT15, GALNT5, GALNT6, GALNT1, GALNT2, GALNT13, GALNT14, GALNT10, GALNTL6, GALNT11, GALNT9, GALNT17, GALNT4, POC1B-GALNT4, C1GALT1, C1GALT1C1, A4GNT